A KEGG organism pathway
Organism: Escherichia coli LY180 (Prokaryotes > Bacteria > Enterobacteria > Escherichia)
Derived from the reference map by orthology, which does not show that the pathway is active here.

Reactions
* UDP-N-acetyl-alpha-D-glucosamine => UDP-N-acetyl-3-(1-carboxyvinyl)-D-glucosamine. Phosphoenolpyruvate + UDP-N-acetyl-alpha-D-glucosamine <=> UDP-N-acetyl-3-(1-carboxyvinyl)-D-glucosamine + Orthophosphate (R00660, EC 2.5.1.7). Catalysed by UDP-N-acetylglucosamine 1-carboxyvinyltransferase: LY180_16470.
* UDP-N-acetyl-3-(1-carboxyvinyl)-D-glucosamine => UDP-N-acetylmuramate. UDP-N-acetylmuramate + NAD+ <=> UDP-N-acetyl-3-(1-carboxyvinyl)-D-glucosamine + NADH + H+ (R03191, EC 1.3.1.98). Catalysed by UDP-N-acetylmuramate dehydrogenase: murB (LY180_20840).
* UDP-N-acetylmuramate => UDP-N-acetylmuramoyl-L-alanine. ATP + UDP-N-acetylmuramate + L-Alanine <=> ADP + Orthophosphate + UDP-N-acetylmuramoyl-L-alanine (R03193, EC 6.3.2.8). Catalysed by UDP-N-acetylmuramate--alanine ligase: murC (LY180_00445).
* UDP-N-acetylmuramoyl-L-alanine => UDP-N-acetylmuramoyl-L-alanyl-D-glutamate. ATP + UDP-N-acetylmuramoyl-L-alanine + D-Glutamate <=> ADP + Orthophosphate + UDP-N-acetylmuramoyl-L-alanyl-D-glutamate (R02783, EC 6.3.2.9). Catalysed by UDP-N-acetylmuramoylalanine--D-glutamate ligase: murD (LY180_00430).
* UDP-N-acetylmuramoyl-L-alanyl-gamma-D-glutamyl-L-lysine + D-Alanyl-D-alanine => UDPMurNAc(oyl-L-Ala-D-gamma-Glu-L-Lys-D-Ala-D-Ala). ATP + UDP-N-acetylmuramoyl-L-alanyl-gamma-D-glutamyl-L-lysine + D-Alanyl-D-alanine <=> ADP + Orthophosphate + UDPMurNAc(oyl-L-Ala-D-gamma-Glu-L-Lys-D-Ala-D-Ala) (R04573, EC 6.3.2.10). Catalysed by UDP-N-acetylmuramoyl-tripeptide--D-alanyl-D-alanine ligase: murF (LY180_00420).
* UDPMurNAc(oyl-L-Ala-D-gamma-Glu-L-Lys-D-Ala-D-Ala) + di-trans,poly-cis-Undecaprenyl phosphate => MurAc(oyl-L-Ala-D-gamma-Glu-L-Lys-D-Ala-D-Ala)-diphospho-undecaprenol. UDPMurNAc(oyl-L-Ala-D-gamma-Glu-L-Lys-D-Ala-D-Ala) + di-trans,poly-cis-Undecaprenyl phosphate <=> UMP + MurAc(oyl-L-Ala-D-gamma-Glu-L-Lys-D-Ala-D-Ala)-diphospho-undecaprenol (R05629, EC 2.7.8.13). Catalysed by phospho-N-acetylmuramoyl-pentapeptide-transferase: mraY (LY180_00425).
* MurAc(oyl-L-Ala-D-gamma-Glu-L-Lys-D-Ala-D-Ala)-diphospho-undecaprenol => Undecaprenyl-diphospho-N-acetylmuramoyl-(N-acetylglucosamine)-L-alanyl-gamma-D-glutamyl-L-lysyl-D-alanyl-D-alanine. MurAc(oyl-L-Ala-D-gamma-Glu-L-Lys-D-Ala-D-Ala)-diphospho-undecaprenol + UDP-N-acetyl-alpha-D-glucosamine <=> Undecaprenyl-diphospho-N-acetylmuramoyl-(N-acetylglucosamine)-L-alanyl-gamma-D-glutamyl-L-lysyl-D-alanyl-D-alanine + UDP (R05662, EC 2.4.1.227). Catalysed by UDP-N-acetylglucosamine--N-acetylmuramyl-(pentapeptide) pyrophosphoryl-undecaprenol N-acetylglucosamine transferase: murG (LY180_00440).
* UDP-N-acetylmuramoyl-L-alanyl-D-glutamate => UDP-N-acetylmuramoyl-L-alanyl-gamma-D-glutamyl-meso-2,6-diaminopimelate. ATP + UDP-N-acetylmuramoyl-L-alanyl-D-glutamate + meso-2,6-Diaminoheptanedioate <=> ADP + Orthophosphate + UDP-N-acetylmuramoyl-L-alanyl-gamma-D-glutamyl-meso-2,6-diaminopimelate (R02788, EC 6.3.2.13). Catalysed by UDP-N-acetylmuramoyl-L-alanyl-D-glutamate--2,6-diaminopimelate ligase: murE (LY180_00415).
* UDP-N-acetylmuramoyl-L-alanyl-gamma-D-glutamyl-meso-2,6-diaminopimelate + D-Alanyl-D-alanine => UDP-N-acetylmuramoyl-L-alanyl-D-glutamyl-6-carboxy-L-lysyl-D-alanyl-D-alanine. ATP + UDP-N-acetylmuramoyl-L-alanyl-gamma-D-glutamyl-meso-2,6-diaminopimelate + D-Alanyl-D-alanine <=> ADP + Orthophosphate + UDP-N-acetylmuramoyl-L-alanyl-D-glutamyl-6-carboxy-L-lysyl-D-alanyl-D-alanine (R04617, EC 6.3.2.10). Catalysed by UDP-N-acetylmuramoyl-tripeptide--D-alanyl-D-alanine ligase: murF.
* UDP-N-acetylmuramoyl-L-alanyl-D-glutamyl-6-carboxy-L-lysyl-D-alanyl-D-alanine + di-trans,poly-cis-Undecaprenyl phosphate => Undecaprenyl-diphospho-N-acetylmuramoyl-L-alanyl-D-glutamyl-meso-2,6-diaminopimeloyl-D-alanyl-D-alanine. UDP-N-acetylmuramoyl-L-alanyl-D-glutamyl-6-carboxy-L-lysyl-D-alanyl-D-alanine + di-trans,poly-cis-Undecaprenyl phosphate <=> UMP + Undecaprenyl-diphospho-N-acetylmuramoyl-L-alanyl-D-glutamyl-meso-2,6-diaminopimeloyl-D-alanyl-D-alanine (R05630, EC 2.7.8.13). Catalysed by phospho-N-acetylmuramoyl-pentapeptide-transferase: mraY.
* Undecaprenyl-diphospho-N-acetylmuramoyl-L-alanyl-D-glutamyl-meso-2,6-diaminopimeloyl-D-alanyl-D-alanine => Undecaprenyl-diphospho-N-acetylmuramoyl-(N-acetylglucosamine)-L-alanyl-D-glutamyl-meso-2,6-diaminopimeloyl-D-alanyl-D-alanine. Undecaprenyl-diphospho-N-acetylmuramoyl-L-alanyl-D-glutamyl-meso-2,6-diaminopimeloyl-D-alanyl-D-alanine + UDP-N-acetyl-alpha-D-glucosamine <=> Undecaprenyl-diphospho-N-acetylmuramoyl-(N-acetylglucosamine)-L-alanyl-D-glutamyl-meso-2,6-diaminopimeloyl-D-alanyl-D-alanine + UDP (R05032, EC 2.4.1.227). Catalysed by UDP-N-acetylglucosamine--N-acetylmuramyl-(pentapeptide) pyrophosphoryl-undecaprenol N-acetylglucosamine transferase: murG.
* UDP-N-acetyl-3-(1-carboxyvinyl)-D-glucosamine => UDP-N-acetylmuramate. UDP-N-acetylmuramate + NADP+ <=> UDP-N-acetyl-3-(1-carboxyvinyl)-D-glucosamine + NADPH + H+ (R03192, EC 1.3.1.98). Catalysed by UDP-N-acetylmuramate dehydrogenase: murB.
* D-Alanine <=> D-Alanyl-D-alanine. ATP + 2 D-Alanine <=> ADP + Orthophosphate + D-Alanyl-D-alanine (R01150, EC 6.3.2.4). Catalysed by D-alanine-D-alanine ligase: ddl (LY180_00450).
* trans,trans-Farnesyl diphosphate => di-trans,poly-cis-Undecaprenyl diphosphate. trans,trans-Farnesyl diphosphate + 8 Isopentenyl diphosphate <=> di-trans,poly-cis-Undecaprenyl diphosphate + 8 Diphosphate (R06447, EC 2.5.1.31). Catalysed by undecaprenyl diphosphate synthase: LY180_00840.
* di-trans,poly-cis-Undecaprenyl diphosphate => di-trans,poly-cis-Undecaprenyl phosphate. di-trans,poly-cis-Undecaprenyl diphosphate + H2O <=> di-trans,poly-cis-Undecaprenyl phosphate + Orthophosphate (R05627, EC 3.6.1.27). Catalysed by undecaprenyl-diphosphatase: LY180_15780; undecaprenyl-diphosphatase: LY180_04430.

Other genes on the map
* mtgA (LY180_16565): monofunctional biosynthetic peptidoglycan transglycosylase [K03814; EC 2.4.99.28]
* mrcA (LY180_17405): penicillin-binding protein 1a [K05366; EC 2.4.99.28, 3.4.16.4]
* mrcB (LY180_00725): bifunctional glycosyl transferase/transpeptidase [K05365; EC 2.4.99.28, 3.4.16.4]
* LY180_12915: penicillin-binding protein 1C [K05367; EC 2.4.99.28]
* LY180_00435: cell division protein FtsW [K03588; EC 2.4.99.28]
* LY180_03425: cell wall shape-determining protein [K05837; EC 2.4.99.28]
* LY180_03430: penicillin-binding protein 2 [K05515; EC 3.4.16.4]
* LY180_00410: cell division protein FtsI [K03587; EC 3.4.16.4]
* LY180_03415: D-alanyl-D-alanine carboxypeptidase [K07258; EC 3.4.16.4]
* LY180_04420: D-alanyl-D-alanine carboxypeptidase [K07258; EC 3.4.16.4]
* LY180_10345: D-alanyl-D-alanine carboxypeptidase [K07258; EC 3.4.16.4]
* LY180_16435: D-alanyl-D-alanine carboxypeptidase [K07259; EC 3.4.16.4, 3.4.21.-]
* LY180_12500: esterase [K21469; EC 3.4.16.4]

This pathway is Peptidoglycan biosynthesis - Escherichia coli LY180.
KEGG pathway ecol00550
Class: Metabolism > Glycan biosynthesis and metabolism

Peptidoglycan is a macromolecule made of long aminosugar strands cross-linked by short peptides. It forms the cell wall in bacteria surrounding the cytoplasmic membrane. The glycan strands are typically comprised of repeating N-acetylglucosamine (GlcNAc) and N-acetylmuramic acid (MurNAc) disaccharides. Each MurNAc is linked to a peptide of three to five amino acid residues. Disaccharide subunits are first assembled on the cytoplasmic side of the bacterial membrane on a polyisoprenoid anchor (lipid I and II). Polymerization of disaccharide subunits by transglycosylases and cross-linking of glycan strands by transpeptidases occur on the other side of the membrane. Bacterial cell wall biosynthesis inhibitors form a major class of antibiotics.
